blankName (saracardoso/Metabolic_Models): Steroid metabolism
Organism: Homo sapiens
73 reactions and 92 genes.

reaction | equation | compartment | EC | gene rule | PMID
MAR01644 | 3alpha,7alpha,12alpha-trihydroxy-5beta-cholest-24-enoyl-CoA + H2O → (24R,25R)3alpha,7alpha,12alpha,24-tetrahydroxy-5beta-cholestanoyl-CoA | mitochondria | 4.2.1.107 | ACAA1 and EHHADH and HSD17B4 | 10709654
MAR01651 | (24R,25R)3alpha,7alpha,12alpha,24-tetrahydroxy-5beta-cholestanoyl-CoA + NAD+ ⇌ 3alpha,7alpha,12alpha-trihydroxy-5beta-24-oxocholestanoyl-CoA + H+ + NADH | mitochondria | 1.1.1.35, 1.1.1.211 | HSD17B10 and HADHA and HADH | 10709654
MAR01920 | cholesterol-sulfate + H2O → cholesterol + H+ + sulfate | cytosol | 3.1.6.2 | STS | 1606923, 10049998 Closed in the default model.
MAR01924 | cholesterol + STAR → cholesterol-STAR | cytosol | - | STARD7 or STARD8 or STARD13 or STAR or STARD9 or STARD4 or STARD5 or STARD6 or STARD10 | 15897605 Closed in the default model.
MAR01926 | cholesterol-STAR → cholesterol + STAR | mitochondria | - | - | 16973755 Closed in the default model.
MAR01927 | cholesterol + H+ + NADPH + O2 → 22beta-hydroxycholesterol + H2O + NADP+ | mitochondria | 1.14.13.- | COQ6 or CYP2E1 or CYP4V2 | 9578606, 3024157 Closed in the default model.
MAR01928 | 22beta-hydroxycholesterol + H+ + NADPH + O2 → 20alpha,22beta dihydroxycholesterol + H2O + NADP+ | mitochondria | 1.14.15.16 | CYP11A1 | 3024157, 9578606 Closed in the default model.
MAR01929 | 20alpha,22beta dihydroxycholesterol + H+ + NADPH + O2 → 2 H2O + isocaproic-aldehyde + NADP+ + pregnenolone | mitochondria | 1.14.15.16 | CYP11A1 | 9578606, 3024157 Closed in the default model.
MAR07935 | cholesterol + H+ + NADPH + 2 O2 → 2 H2O + isocaproic-aldehyde + NADP+ + pregnenolone | mitochondria | 1.14.15.6 | CYP11A1 | -
MAR01940: Formation of 21-hydroxypregnenolone | H+ + NADPH + O2 + pregnenolone → 21-hydroxypregnenolone + H2O + NADP+ | cytosol | 1.14.99.10 | CYP21A2 | - Closed in the default model.
MAR01941: Formation of 11-deoxycorticosterone | 21-hydroxypregnenolone + NAD+ → 11-deoxycorticosterone + H+ + NADH | cytosol | 1.1.1.145, 5.3.3.1 | HSD3B1 or HSD3B2 | - Closed in the default model.
MAR01948 | 17alpha-hydroxypregnenolone + H+ + NADPH + O2 → 17alpha,21-dihydroxypregnenolone + H2O + NADP+ | cytosol | 1.14.99.10 | CYP21A2 | - Closed in the default model.
MAR01949 | 17alpha,21-dihydroxypregnenolone + NAD+ → 11-deoxycortisol + H+ + NADH | cytosol | 1.1.1.145, 5.3.3.1 | HSD3B1 or HSD3B2 | - Closed in the default model.
MAR01990 | cortisol + H2O + NADP+ → 21-deoxycortisol + H+ + NADPH + O2 | cytosol | 1.14.99.10 | CYP21A2 | - Closed in the default model.
MAR01991 | 21-deoxycortisol + H2O + NADP+ → 11beta-hydroxyprogesterone + H+ + NADPH + O2 | cytosol | 1.14.99.9 | CYP17A1 | - Closed in the default model.
MAR01992 | 11beta-hydroxyprogesterone + H+ + NADPH + O2 → corticosterone + H2O + NADP+ | cytosol | 1.14.99.10 | CYP21A2 | -
MAR02003 | 3alpha-hydroxy-5alpha-pregnan-20-one + NADP+ ⇌ 5alpha-pregnane-3,20-dione + H+ + NADPH | cytosol | 1.1.1.213 | AKR1C2 or AKR1C1 or AKR1C3 or AKR1C4 | -
MAR02002 | 5alpha-pregnane-3,20-dione + NADP+ ⇌ H+ + NADPH + progesterone | cytosol | 1.3.1.30 | SRD5A3 or SRD5A1 or SRD5A2 | -
MAR01993 | H+ + NADPH + O2 + progesterone → 11beta-hydroxyprogesterone + H2O + NADP+ | cytosol | 1.14.15.4 | CYP11B1 or CYP11B2 | -
MAR02007 | H+ + NADPH + O2 + progesterone → 11-deoxycorticosterone + H2O + NADP+ | cytosol | 1.14.99.10 | CYP21A2 | 3487786, 3038528
MAR07976 | H+ + NADPH + progesterone → 20alpha-hydroxy-4-pregnen-3-one + NADP+ | cytosol | - | AKR1C1 | -
MAR10066 | 20alpha-hydroxy-4-pregnen-3-one + NAD+ → H+ + NADH + progesterone | cytosol | - | AKR1C1 | 11013348, 6935192, 10557352, 8172618 Closed in the default model.
MAR02004 | 5alpha-pregnane-3,20-dione + H+ + NADH ⇌ allopregnanolone + NAD+ | cytosol | 1.1.1.50 | AKR1C4 | 12416991
MAR02005 | allopregnanolone + H+ + NADH + O2 → 21-hydroxyallopregnanolone + H2O + NAD+ | cytosol | 1.14.99.10 | CYP21A2 | 12376740
MAR02009 | 11-deoxycorticosterone + H+ + NADPH + O2 → corticosterone + H2O + NADP+ | mitochondria | 1.14.15.4 | CYP11B1 or CYP11B2 | 2592361, 1741400 Closed in the default model.
MAR02010 | corticosterone + H+ + NADPH + O2 → 18-hydroxycorticosterone + H2O + NADP+ | mitochondria | 1.14.15.5 | CYP11B2 | 2592361, 2256920 Closed in the default model.
MAR02011 | 18-hydroxycorticosterone + H+ + NADPH + O2 → aldosterone + 2 H2O + NADP+ | mitochondria | 1.14.15.5 | CYP11B2 | 2592361, 2256920 Closed in the default model.
MAR04766 | bilirubin + 2 UDP-glucuronate → bilirubin-bisglucuronoside + 2 UDP | endoplasmic reticulum | 2.4.1.17 | UGT2B10 or UGT2A3 or UGT2B28 or UGT3A1 or UGT2B4 or UGT1A6 or UGT3A2 or UGT2B7 or UGT2A1 or UGT2B15 or UGT2B17 or UGT2B11 or UGT1A5 or UGT1A9 or UGT1A1 or UGT1A8 or UGT1A10 or UGT1A3 or UGT1A7 or UGT1A4 | 10575553, 12920162, 16399341 Closed in the default model.
MAR06795 | 2 3,5-diiodo-L-tyrosine + H2O2 → dehydroalanine + 2 H2O + thyroxine | cytosol | 1.11.1.8 | TPO | - Closed in the default model.
MAR06796 | 3,5-diiodo-L-tyrosine + 3-iodo-L-tyrosine + H2O2 → dehydroalanine + 2 H2O + triiodothyronine | cytosol | 1.11.1.8 | TPO | - Closed in the default model.
MAR07930 | NAD+ + pregnenolone → H+ + NADH + progesterone | cytosol | 5.3.3.1 | HSD3B1 or HSD3B2 | - Closed in the default model.
MAR07934 | 11-deoxycorticosterone + H+ + NADPH + 2 O2 → aldosterone + 2 H2O + NADP+ | mitochondria | 1.14.15.5 | CYP11B2 | -
MAR07936 | 17alpha-hydroxypregnenolone + H+ + NADPH + 0.5 O2 → acetaldehyde + dehydroepiandrosterone + H2O + NADP+ | endoplasmic reticulum | 1.14.99.9 | CYP17A1 | - Closed in the default model.
MAR07954 | dehydroepiandrosterone + NAD+ → 4-androstene-3,17-dione + H+ + NADH | endoplasmic reticulum | 5.3.3.1 | HSD3B1 or HSD3B2 | - Closed in the default model.
MAR07940 | 4-androstene-3,17-dione + NADPH + 2 O2 → estrone + formate + 2 H2O + NADP+ | endoplasmic reticulum | - | CYP3A43 or CYP2D6 or CYP3A5 or CYP2C18 or CYP2E1 or CYP2J2 or CYP19A1 or CYP1B1 or CYP2C9 or CYP2C8 or CYP1A1 or CYP1A2 or CYP4B1 or CYP2U1 or CYP3A4 or CYP3A7 or CYP2S1 or CYP4F11 or CYP4Z1 or CYP4F12 or CYP4X1 or CYP4F8 or CYP2B6 or CYP2F1 or CYP2A13 or CYP2A7 or CYP2A6 or CYP3A7-CYP3A51P | - Closed in the default model.
MAR07962 | estrone + UDP-glucuronate → estrone-glucuronide + UDP | endoplasmic reticulum | 2.4.1.17 | UGT1A1 or UGT1A8 or UGT1A10 | - Closed in the default model.
MAR07968 | estrone + H+ + NADH → estradiol-17beta + NAD+ | endoplasmic reticulum | 1.1.1.62, 1.1.1.64 | HSD17B6 or HSD17B2 or HSD17B1 or HSD17B7 or HSD17B12 or HSD17B11 or HSD17B8 | - Closed in the default model.
MAR07648 | estradiol-17beta + UDP-glucuronate → estradiol-17beta 3-glucuronide + UDP | endoplasmic reticulum | 2.4.1.17 | UGT2B10 or UGT2A3 or UGT2B28 or UGT3A1 or UGT2B4 or UGT1A6 or UGT3A2 or UGT2B7 or UGT2A1 or UGT2B15 or UGT2B17 or UGT2B11 or UGT1A5 or UGT1A9 or UGT1A1 or UGT1A8 or UGT1A10 or UGT1A3 or UGT1A7 or UGT1A4 | -
MAR11368: ESTRr | estradiol-17beta + H+ + NADPH + O2 → estriol + H2O + NADP+ | endoplasmic reticulum | - | - | - Closed in the default model.
MAR07984 | estriol + UDP-glucuronate → 16-glucuronide-estriol + UDP | endoplasmic reticulum | 2.4.1.17 | UGT2B28 or UGT2B4 or UGT1A1 or UGT1A8 or UGT1A10 | -
MAR02041 | estrone [endoplasmic reticulum] + H+ [cytosol] + NADPH [endoplasmic reticulum] → estradiol-17beta [endoplasmic reticulum] + NADP+ [endoplasmic reticulum] | several | 1.1.1.62, 1.1.1.64 | HSD17B6 or HSD17B2 or HSD17B1 or HSD17B7 or HSD17B12 or HSD17B11 or HSD17B8 | 19027824 Closed in the default model.
MAR01459: Testicular 17-Beta-Hydroxysteroid Dehydrogenase | estrone + H+ + NADPH → estradiol-17beta + NADP+ | endoplasmic reticulum | 1.1.1.62 | HSD17B7 | 12732193
MAR07955 | 4-androstene-3,17-dione + H+ + NADH → NAD+ + testosterone | endoplasmic reticulum | 1.1.1.239 | HSD17B6 or HSD17B2 or HSD17B8 | -
MAR07941 | NADPH + 2 O2 + testosterone → estradiol-17beta + formate + 2 H2O + NADP+ | endoplasmic reticulum | - | CYP3A43 or CYP2D6 or CYP3A5 or CYP2C18 or CYP2E1 or CYP2J2 or CYP19A1 or CYP1B1 or CYP2C9 or CYP2C8 or CYP1A1 or CYP1A2 or CYP4B1 or CYP2U1 or CYP3A4 or CYP3A7 or CYP2S1 or CYP4F11 or CYP4Z1 or CYP4F12 or CYP4X1 or CYP4F8 or CYP2B6 or CYP2F1 or CYP2A13 or CYP2A7 or CYP2A6 or CYP3A7-CYP3A51P | - Closed in the default model.
MAR07957 | H+ + NADPH + O2 + testosterone → 19-hydroxytestosterone + H2O + NADP+ | endoplasmic reticulum | 1.14.14.1 | CYP3A43 or CYP2D6 or CYP3A5 or CYP2C18 or CYP2E1 or CYP2J2 or CYP19A1 or CYP1B1 or CYP2C9 or CYP2C8 or CYP1A1 or CYP1A2 or CYP4B1 or CYP2U1 or CYP3A4 or CYP3A7 or CYP2C19 or CYP2S1 or CYP4F11 or CYP4Z1 or CYP4F12 or CYP4X1 or CYP4F8 or CYP2B6 or CYP2F1 or CYP2A13 or CYP2A7 or CYP2A6 or CYP3A7-CYP3A51P | - Closed in the default model.
MAR07958 | H+ + NADPH + O2 + testosterone → 6beta-hydroxytestosterone + H2O + NADP+ | endoplasmic reticulum | 1.14.14.1 | CYP3A7 or CYP3A7-CYP3A51P | - Closed in the default model.
MAR07959 | testosterone + UDP-glucuronate → testosterone glucuronide + UDP | endoplasmic reticulum | 2.4.1.17 | UGT2B28 or UGT2B7 or UGT2B17 or UGT1A1 or UGT1A8 or UGT1A10 | -
MAR07939 | 17alpha-hydroxypregnenolone + NAD+ → 17alpha-hydroxyprogesterone + H+ + NADH | endoplasmic reticulum | 5.3.3.1 | HSD3B1 or HSD3B2 | - Closed in the default model.
MAR07928 | 17alpha-hydroxyprogesterone + H+ + NADPH + O2 → 11-deoxycortisol + H2O + NADP+ | endoplasmic reticulum | 1.14.99.10 | CYP21A2 | - Closed in the default model.
MAR07938 | 17alpha-hydroxyprogesterone + H+ + NADPH + 0.5 O2 → 4-androstene-3,17-dione + acetaldehyde + H2O + NADP+ | endoplasmic reticulum | 1.14.99.9 | CYP17A1 | - Closed in the default model.
MAR07942 | cortisone + H+ + NADPH ⇌ cortisol + NADP+ | endoplasmic reticulum | 1.1.1.146 | HSD11B1 | -
MAR07943 | cortisone + H+ + NADH ⇌ cortisol + NAD+ | endoplasmic reticulum | 1.1.1.- | HSD11B2 | -
MAR03257: RE2768R | cortisol + H+ + NADPH → 11beta-hydroxyandrost-4-ene-3,17-dione + acetaldehyde + H2O + NADP+ | endoplasmic reticulum | 2.3.1.65 | CYP17A1 | 10049998
MAR07945 | estrone 3-sulfate + H2O → estrone + H+ + sulfate | endoplasmic reticulum | 3.1.6.2 | STS | -
MAR07948 | H2O + pregnenolone sulfate → H+ + pregnenolone + sulfate | endoplasmic reticulum | 3.1.6.2 | STS | - Closed in the default model.
MAR07931 | NAD+ + pregnenolone → H+ + NADH + progesterone | endoplasmic reticulum | 5.3.3.1 | HSD3B1 or HSD3B2 | - Closed in the default model.
MAR07932 | H+ + NADPH + O2 + progesterone → 11-deoxycorticosterone + H2O + NADP+ | endoplasmic reticulum | 1.14.99.10 | CYP21A2 | - Closed in the default model.
MAR07937 | H+ + NADPH + O2 + progesterone → 17alpha-hydroxyprogesterone + H2O + NADP+ | endoplasmic reticulum | 1.14.99.9 | CYP17A1 | - Closed in the default model.
MAR07950 | cholesterol-sulfate + H2O → cholesterol + H+ + sulfate | endoplasmic reticulum | 3.1.6.2 | STS | - Closed in the default model.
MAR07952 | dehydroepiandrosterone sulfate + H2O → dehydroepiandrosterone + H+ + sulfate | endoplasmic reticulum | 3.1.6.2 | STS | - Closed in the default model.
MAR07965 | androsterone + UDP-glucuronate → androsterone-glucuronide + UDP | endoplasmic reticulum | 2.4.1.17 | UGT2B28 or UGT2B7 or UGT2B17 or UGT1A1 or UGT1A8 or UGT1A10 | -
MAR07970 | androsterone + H+ + NADPH + 1.5 O2 → 16alpha-hydroxydehydroepiandrosterone + 2 H2O + NADP+ | endoplasmic reticulum | 1.1.1.270 | HSD17B7 | -
MAR07971 | 16alpha-hydroxydehydroepiandrosterone + H+ + NADH → 5alpha-androstane-3,17-dione + H2O + NAD+ | endoplasmic reticulum | 5.3.3.1 | HSD3B1 or HSD3B2 | -
MAR07972 | 16alpha-hydroxydehydroepiandrosterone + H+ + NADPH → 5alpha-androstane-3,17-dione + H2O + NADP+ | endoplasmic reticulum | 5.3.3.1 | HSD3B1 or HSD3B2 | - Closed in the default model.
MAR07973 | 17alpha-hydroxypregnenolone + NAD+ → 17alpha-hydroxyprogesterone + H+ + NADH | cytosol | 5.3.3.1 | HSD3B1 or HSD3B2 | - Closed in the default model.
MAR01989 | 17alpha-hydroxyprogesterone + H+ + NADPH + O2 → 21-deoxycortisol + H2O + NADP+ | cytosol | 1.14.15.4 | CYP11B1 or CYP11B2 | - Closed in the default model.
MAR07974 | 5-alpha-dihydrotestosterone + PAPS → 5alpha-dihydrotestosterone-sulfate + H+ + PAP | cytosol | 2.8.2.14 | SULT2A1 | - Closed in the default model.
MAR07978 | PAPS + testosterone → H+ + PAP + testosterone sulfate | cytosol | 2.8.2.14 | SULT2A1 | - Closed in the default model.
MAR07980 | etiocholanolone + UDP-glucuronate → etiocholan-3alpha-ol-17-one 3-glucuronide + UDP | endoplasmic reticulum | 2.4.1.17 | UGT1A1 or UGT1A8 or UGT1A10 | -
MAR07987 | 5-alpha-dihydrotestosterone + UDP-glucuronate → 5alpha-dihydrotestosterone-glucuronide + UDP | endoplasmic reticulum | 2.4.1.17 | UGT2B28 or UGT2B4 or UGT1A1 or UGT1A8 or UGT1A10 | -
MAR01820: UDP-Glucuronosyltransferase 1-10 Precursor, Microsomal | bilirubin + UDP-glucuronate ⇌ bilirubin-monoglucuronoside + UDP | endoplasmic reticulum | 2.4.1.17 | UGT1A8 | 7945246
MAR09937: Hydroxylation of Androst-4-Ene-3, 17-Dione | 4-androstene-3,17-dione + H+ + NADPH + O2 → H2O + NADP+ + 19-Hydroxyandrost-4-Ene-3,17-Dione | cytosol | 1.14.14.1 | CYP2D6 | 21962087 Closed in the default model.
MAR11369: ESTR2r | 16alpha-hydroxyestrone + H+ + NADH → estriol + NAD+ | endoplasmic reticulum | 6.2.1.2 | - | - Closed in the default model.